A KEGG organism pathway
Organism: Eubacterium siraeum 70/3 (Prokaryotes > Bacteria > Clostridia > unclassified Oscillospiraceae)
Derived from the reference map by orthology, which does not show that the pathway is active here.

## Reactions
  D-Fructose 6-phosphate <=> D-Mannose 6-phosphate. D-Mannose 6-phosphate <=> D-Fructose 6-phosphate (R00772, EC 5.3.1.8). Catalysed by mannose-6-phosphate isomerase: EUS_13740.
  D-Fructose 6-phosphate => D-Fructose 1,6-bisphosphate. ATP + D-Fructose 6-phosphate <=> ADP + D-Fructose 1,6-bisphosphate (R00756, EC 2.7.1.11). Catalysed by 6-phosphofructokinase 1: EUS_19180; ATP-dependent phosphofructokinase / diphosphate-dependent phosphofructokinase: EUS_13930, EUS_26270.
  D-Fructose 6-phosphate <=> D-Fructose 1,6-bisphosphate. Diphosphate + D-Fructose 6-phosphate <=> Orthophosphate + D-Fructose 1,6-bisphosphate (R00764, EC 2.7.1.90). Catalysed by ATP-dependent phosphofructokinase / diphosphate-dependent phosphofructokinase: EUS_13930, EUS_26270.
  D-Fructose 1,6-bisphosphate <=> D-Glyceraldehyde 3-phosphate. D-Fructose 1,6-bisphosphate <=> Glycerone phosphate + D-Glyceraldehyde 3-phosphate (R01068, EC 4.1.2.13). Catalysed by fructose-bisphosphate aldolase, class II: EUS_11820.
  D-Glyceraldehyde 3-phosphate <=> Glycerone phosphate (R01015, EC 5.3.1.1). Catalysed by triosephosphate isomerase (TIM): EUS_22210.
  D-Fructose 1-phosphate <=> Glycerone phosphate + D-Glyceraldehyde (R02568, EC 4.1.2.13). Catalysed by fructose-bisphosphate aldolase, class II: EUS_11820.
  D-Fructose 1-phosphate => D-Fructose 1,6-bisphosphate. ATP + D-Fructose 1-phosphate <=> ADP + D-Fructose 1,6-bisphosphate (R13203, EC 2.7.1.56). Catalysed by 1-phosphofructokinase: EUS_25630.
  D-Fructose => D-Fructose 1-phosphate. Protein N(pi)-phospho-L-histidine + D-Fructose <=> Protein histidine + D-Fructose 1-phosphate (R03232, EC 2.7.1.202). Catalysed by fructose PTS system EIIBC or EIIC component: EUS_25620.
  1,4-beta-D-Mannan => D-Mannose. 1,4-beta-D-Mannan + (n-1) H2O <=> n D-Mannose (R01332, EC 3.2.1.78). Catalysed by mannan endo-1,4-beta-mannosidase: EUS_07490, EUS_02090, EUS_12390, EUS_11000, EUS_14880, EUS_21570; mannan endo-1,4-beta-mannosidase: EUS_25310.
  L-Rhamnulose => L-Rhamnulose 1-phosphate. ATP + L-Rhamnulose <=> ADP + L-Rhamnulose 1-phosphate (R03014, EC 2.7.1.5). Catalysed by rhamnulokinase: EUS_08530.
  L-Fucose <=> L-Fuculose (R03163, EC 5.3.1.25, 5.3.1.3). Catalysed by L-fucose/D-arabinose isomerase: EUS_08540.
  L-Fuculose 1-phosphate => (S)-Lactaldehyde + Glycerone phosphate. L-Fuculose 1-phosphate <=> Glycerone phosphate + (S)-Lactaldehyde (R02262, EC 4.1.2.17). Catalysed by L-fuculose-phosphate aldolase: EUS_08510.
  D-Allose 6-phosphate <=> D-Allulose 6-phosphate (R09030, EC 5.3.1.6). Catalysed by ribose 5-phosphate isomerase B: EUS_00390.

## Compounds on the reference map, across all species
D-Fructose 6-phosphate; D-Fructose; GDP-mannose; Glycerone phosphate; D-Glyceraldehyde 3-phosphate; D-Mannose; (S)-Lactate; L-Sorbose; alpha-D-Glucose; D-Mannose 6-phosphate; GDP-L-fucose; D-Fructose 1,6-bisphosphate; Mannitol; (S)-Lactaldehyde; Mannan; L-Rhamnose; D-Glyceraldehyde; D-Mannose 1-phosphate; D-Mannitol 1-phosphate; beta-D-Fructose 2,6-bisphosphate; D-Sorbitol; L-Rhamnulose; GDP-D-mannuronate; L-Fucose; D-Fructose 1-phosphate; Sorbitol 6-phosphate; L-Fuculose 1-phosphate; L-Rhamnulose 1-phosphate; GDP-4-dehydro-6-deoxy-D-mannose; Fructan; D-Allose; L-Fuconate; L-Fuculose; (Alginate)n; L-Rhamnonate; L-Rhamnofuranose; 1,4-beta-D-Mannan; Sorbose 1-phosphate; D-Allose 6-phosphate; GDP-6-deoxy-D-talose; L-Fucose 1-phosphate; L-Rhamnono-1,4-lactone; GDP-6-deoxy-D-mannose; beta-D-Fructose 2-phosphate; 2-Dehydro-3-deoxy-L-fuconate; 2-Dehydro-3-deoxy-L-rhamnonate; (beta-D-Mannuronate)n; Oligouronide with 4-deoxy-alpha-L-erythro-hex-4-enopyranuronosyl group; ADP-mannose; 2-(alpha-D-Mannosyl)-3-phosphoglycerate; 2-O-(alpha-D-Mannosyl)-D-glycerate; L-Fucono-1,5-lactone; D-Allulose 6-phosphate; 2,4-Diketo-3-deoxy-L-fuconate; beta-L-Fucopyranose

This pathway is Fructose and mannose metabolism - Eubacterium siraeum 70/3.
KEGG pathway esu00051
Class: Metabolism > Carbohydrate metabolism

## Related pathways
  Glycolysis / Gluconeogenesis; Galactose metabolism; Amino sugar and nucleotide sugar metabolism; Pyruvate metabolism
